GCA_000012845.1 (dienerlab/2026_strain_course), a genome-scale metabolic model of an organism or community that the file does not name: subsystems with one or two reactions (part 2 of 3)

1. GDP-D-mannose:NAD+ 6-oxidoreductase, EC 1.1.1.132
   H2O + 2 NAD + GDP-mannose <-> 3 H+ + 2 NADH + GDP-D-mannuronate  (cytosol)
   Genes: CP000140_1_1486 or CP000140_1_3861
Subsystem: alginate biosynthesis II (bacterial)

1. GDP-mannose 4,6-hydro-lyase (GDP-4-dehydro-6-deoxy-D-mannose-forming), EC 4.2.1.47
   GDP-mannose -> H2O + GDP-4-dehydro-D-rhamnose  (cytosol)
   Genes: CP000140_1_2235 or CP000140_1_650
Subsystem: GDP-D-rhamnose biosynthesis

1. GDP-mannose 4,6-hydro-lyase (GDP-4-dehydro-6-deoxy-D-mannose-forming), EC 4.2.1.47
   GDP-mannose -> H2O + GDP-4-dehydro-D-rhamnose  (cytosol)
   Genes: CP000140_1_2235 or CP000140_1_650
Subsystem: GDP-6-deoxy-D-talose biosynthesis

1. GDP-mannose 4,6-hydro-lyase (GDP-4-dehydro-6-deoxy-D-mannose-forming), EC 4.2.1.47
   GDP-mannose -> H2O + GDP-4-dehydro-D-rhamnose  (cytosol)
   Genes: CP000140_1_2235 or CP000140_1_650
Subsystem: GDP-D-perosamine biosynthesis

1. GDP-mannose 4,6-hydro-lyase (GDP-4-dehydro-6-deoxy-D-mannose-forming), EC 4.2.1.47
   GDP-mannose -> H2O + GDP-4-dehydro-D-rhamnose  (cytosol)
   Genes: CP000140_1_2235 or CP000140_1_650
Subsystem: GDP-L-colitose biosynthesis

1. GDP-mannose 4,6-hydro-lyase (GDP-4-dehydro-6-deoxy-D-mannose-forming), EC 4.2.1.47
   GDP-mannose -> H2O + GDP-4-dehydro-D-rhamnose  (cytosol)
   Genes: CP000140_1_2235 or CP000140_1_650
Subsystem: GDP-mycosamine biosynthesis

1. GDP-mannose 4,6-hydro-lyase (GDP-4-dehydro-6-deoxy-D-mannose-forming), EC 4.2.1.47
   GDP-mannose -> H2O + GDP-4-dehydro-D-rhamnose  (cytosol)
   Genes: CP000140_1_2235 or CP000140_1_650
Subsystem: PWY-8225

1. GDP-mannose 4,6-hydro-lyase (GDP-4-dehydro-6-deoxy-D-mannose-forming), EC 4.2.1.47
   GDP-mannose -> H2O + GDP-4-dehydro-D-rhamnose  (cytosol)
   Genes: CP000140_1_2235 or CP000140_1_650
Subsystem: GDP-N-formyl-alpha-D-perosamine biosynthesis

1. L-Cysteine:2-oxoglutarate aminotransferase, EC 2.6.1.1, 2.6.1.57, 2.6.1.27
   2-Oxoglutarate + L-Cysteine <-> L-Glutamate + Mercaptopyruvate  (cytosol)
   Genes: CP000140_1_1090 or CP000140_1_3526
Subsystem: L-cysteine degradation III

1. L-cysteinylglycine dipeptidase, EC 3.4.13.18
   H2O + Cys-Gly -> Glycine + L-Cysteine  (cytosol)
   Genes: CP000140_1_2124 or CP000140_1_2608
Subsystem: PWY3

1. 5,10-Methylenetetrahydrofolate:glycine hydroxymethyltransferase, EC 2.1.2.1
   H2O + Glycine + 5-10-Methylenetetrahydrofolate <-> L-Serine + Tetrahydrofolate  (cytosol)
   Genes: CP000140_1_1286
2. 5,10-methylenetetrahydromethanopterin:glycine hydroxymethyltransferase, EC 2.1.2.1
   L-Serine + H4MPT -> H2O + Glycine + 5,10-Methylenetetrahydromethanopterin  (cytosol)
   Genes: CP000140_1_1286 Closed in the default model.
Subsystem: glycine biosynthesis I

1. UMP:diphosphate phospho-alpha-D-ribosyltransferase, EC 2.4.2.9
   PRPP + Uracil -> H+ + PPi + UMP  (cytosol)
   Genes: CP000140_1_1167
Subsystem: pyrimidine nucleobases salvage I

1. Anthranilate:CoA ligase (AMP-forming), EC 6.2.1.32
   ATP + CoA + Anthranilate -> AMP + PPi + Anthranilyl-CoA  (cytosol)
   Genes: CP000140_1_2286
2. N-Methylanthranilate:CoA ligase (AMP-forming), EC 6.2.1.32
   ATP + CoA + N-Methylanthranilate -> AMP + PPi + N-Methylanthraniloyl-CoA  (cytosol)
   Genes: CP000140_1_2286
Subsystem: anthranilate degradation III (anaerobic)

1. Anthranilate:CoA ligase (AMP-forming), EC 6.2.1.32
   ATP + CoA + Anthranilate -> AMP + PPi + Anthranilyl-CoA  (cytosol)
   Genes: CP000140_1_2286
2. N-Methylanthranilate:CoA ligase (AMP-forming), EC 6.2.1.32
   ATP + CoA + N-Methylanthranilate -> AMP + PPi + N-Methylanthraniloyl-CoA  (cytosol)
   Genes: CP000140_1_2286
Subsystem: anthranilate degradation II (aerobic)

1. Anthranilate:CoA ligase (AMP-forming), EC 6.2.1.32
   ATP + CoA + Anthranilate -> AMP + PPi + Anthranilyl-CoA  (cytosol)
   Genes: CP000140_1_2286
2. N-Methylanthranilate:CoA ligase (AMP-forming), EC 6.2.1.32
   ATP + CoA + N-Methylanthranilate -> AMP + PPi + N-Methylanthraniloyl-CoA  (cytosol)
   Genes: CP000140_1_2286
Subsystem: 2-heptyl-3-hydroxy-4(1H)-quinolone biosynthesis

1. Anthranilate:CoA ligase (AMP-forming), EC 6.2.1.32
   ATP + CoA + Anthranilate -> AMP + PPi + Anthranilyl-CoA  (cytosol)
   Genes: CP000140_1_2286
2. N-Methylanthranilate:CoA ligase (AMP-forming), EC 6.2.1.32
   ATP + CoA + N-Methylanthranilate -> AMP + PPi + N-Methylanthraniloyl-CoA  (cytosol)
   Genes: CP000140_1_2286
Subsystem: aurachin RE biosynthesis

1. Anthranilate:CoA ligase (AMP-forming), EC 6.2.1.32
   ATP + CoA + Anthranilate -> AMP + PPi + Anthranilyl-CoA  (cytosol)
   Genes: CP000140_1_2286
2. N-Methylanthranilate:CoA ligase (AMP-forming), EC 6.2.1.32
   ATP + CoA + N-Methylanthranilate -> AMP + PPi + N-Methylanthraniloyl-CoA  (cytosol)
   Genes: CP000140_1_2286
Subsystem: aurachin A, B, C and D biosynthesis

1. Glycerol:NAD+ oxidoreductase, EC 1.1.1.21
   NAD + Glycerol <-> H+ + NADH + D-Glyceraldehyde  (cytosol)
   Genes: CP000140_1_1203 or CP000140_1_1806
Subsystem: cytidine-5'-diphosphate-glycerol biosynthesis

1. ATP:D-ribose-5-phosphate diphosphotransferase, EC 2.7.6.1
   ATP + ribose-5-phosphate -> H+ + AMP + PRPP  (cytosol)
   Genes: CP000140_1_3815
2. ATP:D-ribose-5-phosphate diphosphotransferase, EC 2.7.6.1
   ATP + alpha-D-Ribose 5-phosphate -> H+ + AMP + PRPP  (cytosol)
   Genes: CP000140_1_3815
Subsystem: PRPP biosynthesis

1. ATP:D-ribose 5-phosphotransferase, EC 2.7.1.15
   ATP + D-Ribose -> H+ + ADP + ribose-5-phosphate  (cytosol)
   Genes: CP000140_1_1688
2. Deoxyribokinase, EC 2.7.1.15
   ATP + Thyminose -> H+ + ADP + deoxyribose-5-phosphate  (cytosol)
Subsystem: ribose phosphorylation

1. D-ribose-5-phosphate aldose-ketose-isomerase, EC 5.3.1.6
   ribose-5-phosphate <-> D-Ribulose5-phosphate  (cytosol)
2. D-ribose-5-phosphate aldose-ketose-isomerase, EC 5.3.1.6
   alpha-D-Ribose 5-phosphate <-> D-Ribulose5-phosphate  (cytosol)
Subsystem: RIB5PISOM-RXN-PWY

1. D-Glyceraldehyde-3-phosphate:NAD+ oxidoreductase(phosphorylating), EC 1.2.1.12
   Phosphate + NAD + Glyceraldehyde3-phosphate <-> H+ + NADH + 1,3-Bisphospho-D-glycerate  (cytosol)
   Genes: CP000140_1_289
2. D-Glyceraldehyde-3-phosphate:NADP+ oxidoreductase(phosphorylating), EC 1.2.1.13
   H+ + NADPH + 1,3-Bisphospho-D-glycerate -> Phosphate + NADP + Glyceraldehyde3-phosphate  (cytosol)
   Genes: CP000140_1_289
Subsystem: GAPDHSYNEC-RXN-PWY

1. Isopentenyl-diphosphate delta3-delta2-isomerase, EC 5.3.3.2
   Isopentenyldiphosphate <-> DMAPP  (cytosol)
2. Isopentenyl phosphate isomerase, EC 5.3.3.2
   Isopentenyl phosphate <-> DMAP  (cytosol)
Subsystem: mevalonate pathway II (archaea)

1. Isopentenyl-diphosphate delta3-delta2-isomerase, EC 5.3.3.2
   Isopentenyldiphosphate <-> DMAPP  (cytosol)
2. Isopentenyl phosphate isomerase, EC 5.3.3.2
   Isopentenyl phosphate <-> DMAP  (cytosol)
Subsystem: mono-trans, poly-cis decaprenyl phosphate biosynthesis

1. Isopentenyl-diphosphate delta3-delta2-isomerase, EC 5.3.3.2
   Isopentenyldiphosphate <-> DMAPP  (cytosol)
2. Isopentenyl phosphate isomerase, EC 5.3.3.2
   Isopentenyl phosphate <-> DMAP  (cytosol)
Subsystem: bisabolene biosynthesis (engineered)

1. Isopentenyl-diphosphate delta3-delta2-isomerase, EC 5.3.3.2
   Isopentenyldiphosphate <-> DMAPP  (cytosol)
2. Isopentenyl phosphate isomerase, EC 5.3.3.2
   Isopentenyl phosphate <-> DMAP  (cytosol)
Subsystem: isoprene biosynthesis II (engineered)

1. Isopentenyl-diphosphate delta3-delta2-isomerase, EC 5.3.3.2
   Isopentenyldiphosphate <-> DMAPP  (cytosol)
2. Isopentenyl phosphate isomerase, EC 5.3.3.2
   Isopentenyl phosphate <-> DMAP  (cytosol)
Subsystem: mevalonate pathway I

1. Agmatine iminohydrolase, EC 3.5.3.12
   H2O + Agmatine -> NH3 + N-Carbamoylputrescine  (cytosol)
   Genes: CP000140_1_1192
2. N-Carbamoylputrescine amidohydrolase, EC 3.5.1.53
   2 H+ + H2O + N-Carbamoylputrescine -> CO2 + NH3 + Putrescine  (cytosol)
   Genes: CP000140_1_1191 or CP000140_1_1192
Subsystem: L-arginine degradation IV (arginine decarboxylase/agmatine deiminase pathway)

1. Agmatine iminohydrolase, EC 3.5.3.12
   H2O + Agmatine -> NH3 + N-Carbamoylputrescine  (cytosol)
   Genes: CP000140_1_1192
2. N-Carbamoylputrescine amidohydrolase, EC 3.5.1.53
   2 H+ + H2O + N-Carbamoylputrescine -> CO2 + NH3 + Putrescine  (cytosol)
   Genes: CP000140_1_1191 or CP000140_1_1192
Subsystem: putrescine biosynthesis II

1. L-histidine:2-oxoglutarate aminotransferase, EC 2.6.1.38
   2-Oxoglutarate + L-Histidine <-> L-Glutamate + Imidazole pyruvate  (cytosol)
   Genes: CP000140_1_983
Subsystem: L-histidine degradation IV

1. L-histidine:2-oxoglutarate aminotransferase, EC 2.6.1.38
   2-Oxoglutarate + L-Histidine <-> L-Glutamate + Imidazole pyruvate  (cytosol)
   Genes: CP000140_1_983
Subsystem: imidazole-lactate degradation

1. butanal:NAD+ oxidoreductase (CoA-acylating), EC 1.2.1.10
   NAD + CoA + Butanal <-> H+ + NADH + Butyryl-CoA  (cytosol)
2. rxn02527, EC 1.1.1.-
   H+ + NADH + Butanal <-> NAD + n-Butanol  (cytosol)
   Genes: CP000140_1_584 or CP000140_1_693
Subsystem: pyruvate fermentation to butanol II (engineered)

1. 5,10-methylenetetrahydrofolate:NADP+ oxidoreductase, EC 1.5.1.5
   NADP + 5-10-Methylenetetrahydrofolate <-> NADPH + 5-10-Methenyltetrahydrofolate  (cytosol)
   Genes: CP000140_1_220
2. 5,10-Methenyltetrahydrofolate 5-hydrolase(decyclizing), EC 3.5.4.9
   H2O + 5-10-Methenyltetrahydrofolate <-> H+ + 10-Formyltetrahydrofolate  (cytosol)
   Genes: CP000140_1_220
Subsystem: formaldehyde oxidation VII (THF pathway)

1. 4-Hydroxybenzaldehyde:NADP+ oxidoreductase, EC 1.2.1.96
   H2O + NADP + p-Hydroxybenzaldehyde <-> 2 H+ + NADPH + 4-Hydroxybenzoate  (cytosol)
   Genes: CP000140_1_2118
Subsystem: 4-methylphenol degradation to protocatechuate

1. ATP:D-mannose 6-phosphotransferase, EC 2.7.1.1, 2.7.1.2
   ATP + D-Mannose -> H+ + ADP + D-mannose-6-phosphate  (cytosol)
   Genes: CP000140_1_3626
Subsystem: CMP-2-keto-3-deoxy-D-glycero-D-galacto-nononate biosynthesis

1. glycolaldehyde:NAD+ oxidoreductase, EC 1.2.1.21
   H2O + NAD + Glycolaldehyde <-> 2 H+ + NADH + Glycolate  (cytosol)
   Genes: CP000140_1_2118
2. (S)-lactaldehyde:NAD+ oxidoreductase, EC 1.2.1.21
   H2O + NAD + L-Lactaldehyde -> 2 H+ + NADH + L-Lactate  (cytosol)
   Genes: CP000140_1_2118
Subsystem: ethylene glycol degradation

1. Carbamoyl-phosphate:L-ornithine carbamoyltransferase, EC 2.1.3.3
   Carbamoylphosphate + Ornithine -> H+ + Phosphate + Citrulline  (cytosol)
Subsystem: ARGDEGRAD-PWY2

1. Carbamoyl-phosphate:L-ornithine carbamoyltransferase, EC 2.1.3.3
   Carbamoylphosphate + Ornithine -> H+ + Phosphate + Citrulline  (cytosol)
Subsystem: L-citrulline degradation

1. S-methyl-5'-thioadenosine:phosphate S-methyl-5-thio-alpha-D-ribosyl-transferase, EC 2.4.2.28
   Phosphate + 5-Methylthioadenosine <-> Adenine + methylthioribose-1-phosphate  (cytosol)
   Genes: CP000140_1_1923
2. 5-deoxyadenosine phosphorylase, EC 2.4.2.28
   Phosphate + 5'-Deoxyadenosine -> Adenine + 5-Deoxyribose-1-phosphate  (cytosol)
   Genes: CP000140_1_1923
Subsystem: S-methyl-5'-thioadenosine degradation II

1. UDP-L-arabinose 4-epimerase, EC 5.1.3.5
   UDP-L-arabinose <-> UDP-xylose  (cytosol)
   Genes: CP000140_1_509
Subsystem: UDP-beta-L-arabinose biosynthesis I (from UDP-alpha-D-xylose)

1. D-Ribitol-5-phosphate:NADP+ 2-oxidoreductase, EC 1.1.1.405
   NADP + Ribitol 5-phosphate <-> 2 H+ + NADPH + D-Ribulose5-phosphate  (cytosol)
   Genes: CP000140_1_1869
Subsystem: ribitol degradation II

1. D-Ribitol-5-phosphate:NADP+ 2-oxidoreductase, EC 1.1.1.405
   NADP + Ribitol 5-phosphate <-> 2 H+ + NADPH + D-Ribulose5-phosphate  (cytosol)
   Genes: CP000140_1_1869
2. CTP:D-ribitol-5-phosphate cytidylyltransferase, EC 2.7.7.40
   CTP + Ribitol 5-phosphate <-> H+ + PPi + CDP-ribitol  (cytosol)
   Genes: CP000140_1_1869 or CP000140_1_3867
Subsystem: PWY-8416

1. ATP:2-dehydro-3-deoxy-D-gluconate 6-phosphotransferase, EC 2.7.1.178, 2.7.1.45
   ATP + 2-keto-3-deoxygluconate -> H+ + ADP + 2-Keto-3-deoxy-6-phosphogluconate  (cytosol)
   Genes: CP000140_1_3211
2. ATP:2-dehydro-3-deoxy-D-gluconate 6-phosphotransferase, EC 2.7.1.178, 2.7.1.45
   ATP + 2-keto-3-deoxygluconate -> H+ + ADP + 2-Dehydro-3-deoxy-D-galactonate 6-phosphate  (cytosol)
   Genes: CP000140_1_3211
Subsystem: alginate degradation

1. 2-Dehydro-3-deoxy-D-gluconate:NAD+ 5-oxidoreductase, EC 1.1.1.125
   NAD + 2-keto-3-deoxygluconate <-> H+ + NADH + 2,5-Diketo-3-deoxy-D-gluconate  (cytosol)
2. 2-deoxy-D-gluconate 3-dehydrogenase, EC 1.1.1.125
   NAD + 2-Deoxy-D-gluconate <-> H+ + NADH + 3-Dehydro-2-deoxy-D-gluconate  (cytosol)
   Genes: CP000140_1_2206
Subsystem: 2-deoxy-D-glucose 6-phosphate degradation

1. ATP:D-xylulose 5-phosphotransferase, EC 2.7.1.17
   ATP + D-Lyxulose -> H+ + ADP + D-Xylulose5-phosphate  (cytosol)
   Genes: CP000140_1_779
Subsystem: D-arabitol degradation

1. ATP:D-xylulose 5-phosphotransferase, EC 2.7.1.17
   ATP + D-Lyxulose -> H+ + ADP + D-Xylulose5-phosphate  (cytosol)
   Genes: CP000140_1_779
Subsystem: xylitol degradation

1. 5,10-Methenyltetrahydrofolate 5-hydrolase(decyclizing), EC 3.5.4.9
   H2O + 5-10-Methenyltetrahydrofolate <-> H+ + 10-Formyltetrahydrofolate  (cytosol)
   Genes: CP000140_1_220
Subsystem: tetrahydrofolate salvage from 5,10-methenyltetrahydrofolate

1. 3-Sulfo-L-alanine carboxy-lyase (taurine-forming), EC 4.1.1.15
   H+ + L-Cysteate -> CO2 + Taurine  (cytosol)
   Genes: CP000140_1_694 or CP000140_1_818
Subsystem: taurine biosynthesis I

1. Pyridoxine:oxygen oxidoreductase (deaminating), EC 1.4.3.5
   O2 + Pyridoxol -> H2O2 + Pyridoxal  (cytosol)
   Genes: CP000140_1_2127
Subsystem: vitamin B6 degradation

1. Chorismate pyruvatemutase, EC 5.4.99.5
   Chorismate -> Prephenate  (cytosol)
   Genes: CP000140_1_1399
Subsystem: bacilysin biosynthesis

1. chorismate:L-glutamine aminotransferase, EC 2.6.1.85
   L-Glutamine + Chorismate <-> L-Glutamate + ADC  (cytosol)
   Genes: CP000140_1_1190 or CP000140_1_590
Subsystem: 4-aminobenzoate biosynthesis

1. chorismate:L-glutamine aminotransferase, EC 2.6.1.85
   L-Glutamine + Chorismate <-> L-Glutamate + ADC  (cytosol)
   Genes: CP000140_1_1190 or CP000140_1_590
Subsystem: chloramphenicol biosynthesis

1. Prephenate:NAD+ oxidoreductase(decarboxylating), EC 1.3.1.12
   NAD + Prephenate -> CO2 + NADH + p-hydroxyphenylpyruvate  (cytosol)
   Genes: CP000140_1_1399
Subsystem: 3-dimethylallyl-4-hydroxybenzoate biosynthesis

1. L-lyxose aldose-ketose-isomerase, EC 5.3.1.-
   L-Lyxulose <-> L-Lyxose  (cytosol)
   Genes: CP000140_1_1339
Subsystem: L-lyxose degradation

1. L-2-Aminoadipate:2-oxoglutarate aminotransferase, EC 2.6.1.39
   2-Oxoglutarate + L-2-Aminoadipate <-> L-Glutamate + 2-Oxoadipate  (cytosol)
   Genes: CP000140_1_1264 or CP000140_1_3526
2. LysW-gamma-L-lysine:2-oxoglutarate 6-aminotransferase, EC 2.6.1.118
   L-Glutamate + C-terminal-L-glutamyl-gamma-L-alpha-aminoadipate semialdehyde(2-) <-> 2-Oxoglutarate + C-terminal-gamma-L-glutamyl-L-lysine group  (cytosol)
   Genes: CP000140_1_2701 or CP000140_1_69
Subsystem: L-lysine biosynthesis V

1. N-Sulfo-D-glucosamine sulfohydrolase, EC 3.10.1.1
   H2O + N-Sulfo-D-glucosamine -> Sulfate + GLUM  (cytosol)
   Genes: CP000140_1_1707 or CP000140_1_2109 or CP000140_1_2110 or CP000140_1_2347 or CP000140_1_3581 or CP000140_1_367 or CP000140_1_3959
2. N-Sulfo-D-glucosamine sulfohydrolase, EC 3.10.1.1
   H2O + N-Sulfo-D-glucosamine -> Sulfate + beta-D-Glucosamine  (cytosol)
   Genes: CP000140_1_1707 or CP000140_1_2109 or CP000140_1_2110 or CP000140_1_2347 or CP000140_1_3581 or CP000140_1_367 or CP000140_1_3959
Subsystem: heparin degradation

1. N-Sulfo-D-glucosamine sulfohydrolase, EC 3.10.1.1
   H2O + N-Sulfo-D-glucosamine -> Sulfate + GLUM  (cytosol)
   Genes: CP000140_1_1707 or CP000140_1_2109 or CP000140_1_2110 or CP000140_1_2347 or CP000140_1_3581 or CP000140_1_367 or CP000140_1_3959
2. N-Sulfo-D-glucosamine sulfohydrolase, EC 3.10.1.1
   H2O + N-Sulfo-D-glucosamine -> Sulfate + beta-D-Glucosamine  (cytosol)
   Genes: CP000140_1_1707 or CP000140_1_2109 or CP000140_1_2110 or CP000140_1_2347 or CP000140_1_3581 or CP000140_1_367 or CP000140_1_3959
Subsystem: heparan sulfate degradation

1. thiamin monophosphate phosphohydrolase, EC 3.1.3.2, 3.1.3.1
   H2O + Thiamine phosphate -> Phosphate + Thiamin  (cytosol)
   Genes: CP000140_1_3982 or CP000140_1_486 or CP000140_1_929
Subsystem: thiamine diphosphate biosynthesis III (Staphylococcus)

1. thiamin monophosphate phosphohydrolase, EC 3.1.3.2, 3.1.3.1
   H2O + Thiamine phosphate -> Phosphate + Thiamin  (cytosol)
   Genes: CP000140_1_3982 or CP000140_1_486 or CP000140_1_929
Subsystem: thiamine salvage IV (yeast)

1. Ferulate:CoA ligase (AMP-forming), EC 6.2.1.34
   ATP + CoA + Ferulate -> H+ + AMP + PPi + Feruloyl-CoA  (cytosol)
   Genes: CP000140_1_1835 or CP000140_1_2794
Subsystem: ferulate degradation

1. ATP:L-fuculose 1-phosphotransferase, EC 2.7.1.51
   ATP + L-Fuculose -> H+ + ADP + L-Fuculose1-phosphate  (cytosol)
   Genes: CP000140_1_1340
2. L-Fuculose-1-phosphate lactaldehyde-lyase, EC 4.1.2.17
   L-Fuculose1-phosphate <-> Glycerone-phosphate + L-Lactaldehyde  (cytosol)
   Genes: CP000140_1_106
Subsystem: fucose degradation

1. 5-Aminopentanamide amidohydrolase, EC 3.5.1.30
   H2O + 5-Aminopentanamide -> NH3 + 5-Aminopentanoate  (cytosol)
   Genes: CP000140_1_3348
2. glutarate-semialdehyde:NAD+ oxidoreductase, EC 1.2.1.20
   H2O + NAD + 5-Oxopentanoate <-> 2 H+ + NADH + Glutarate  (cytosol)
   Genes: CP000140_1_2118
Subsystem: L-lysine degradation IV

1. dTTP:alpha-D-glucose-1-phosphate thymidylyltransferase, EC 2.7.7.24
   Glucose-1-phosphate + TTP <-> PPi + dTDPglucose  (cytosol)
   Genes: CP000140_1_648
2. dTDPglucose 4,6-hydro-lyase, EC 4.2.1.46
   dTDPglucose -> H2O + dTDP-4-oxo-6-deoxy-D-glucose  (cytosol)
   Genes: CP000140_1_1862 or CP000140_1_3655
Subsystem: dTDP-D-forosamine biosynthesis

1. dTTP:alpha-D-glucose-1-phosphate thymidylyltransferase, EC 2.7.7.24
   Glucose-1-phosphate + TTP <-> PPi + dTDPglucose  (cytosol)
   Genes: CP000140_1_648
2. dTDPglucose 4,6-hydro-lyase, EC 4.2.1.46
   dTDPglucose -> H2O + dTDP-4-oxo-6-deoxy-D-glucose  (cytosol)
   Genes: CP000140_1_1862 or CP000140_1_3655
Subsystem: dTDP-3-acetamido-alpha-D-fucose biosynthesis

1. dTTP:alpha-D-glucose-1-phosphate thymidylyltransferase, EC 2.7.7.24
   Glucose-1-phosphate + TTP <-> PPi + dTDPglucose  (cytosol)
   Genes: CP000140_1_648
2. dTDPglucose 4,6-hydro-lyase, EC 4.2.1.46
   dTDPglucose -> H2O + dTDP-4-oxo-6-deoxy-D-glucose  (cytosol)
   Genes: CP000140_1_1862 or CP000140_1_3655
Subsystem: dTDP-D-olivose, dTDP-D-oliose and dTDP-D-mycarose biosynthesis

1. dTTP:alpha-D-glucose-1-phosphate thymidylyltransferase, EC 2.7.7.24
   Glucose-1-phosphate + TTP <-> PPi + dTDPglucose  (cytosol)
   Genes: CP000140_1_648
2. dTDPglucose 4,6-hydro-lyase, EC 4.2.1.46
   dTDPglucose -> H2O + dTDP-4-oxo-6-deoxy-D-glucose  (cytosol)
   Genes: CP000140_1_1862 or CP000140_1_3655
Subsystem: dTDP-L-olivose biosynthesis

1. dTTP:alpha-D-glucose-1-phosphate thymidylyltransferase, EC 2.7.7.24
   Glucose-1-phosphate + TTP <-> PPi + dTDPglucose  (cytosol)
   Genes: CP000140_1_648
2. dTDPglucose 4,6-hydro-lyase, EC 4.2.1.46
   dTDPglucose -> H2O + dTDP-4-oxo-6-deoxy-D-glucose  (cytosol)
   Genes: CP000140_1_1862 or CP000140_1_3655
Subsystem: dTDP-L-mycarose biosynthesis

1. dTTP:alpha-D-glucose-1-phosphate thymidylyltransferase, EC 2.7.7.24
   Glucose-1-phosphate + TTP <-> PPi + dTDPglucose  (cytosol)
   Genes: CP000140_1_648
2. dTDPglucose 4,6-hydro-lyase, EC 4.2.1.46
   dTDPglucose -> H2O + dTDP-4-oxo-6-deoxy-D-glucose  (cytosol)
   Genes: CP000140_1_1862 or CP000140_1_3655
Subsystem: dTDP-L-megosamine biosynthesis

1. dTTP:alpha-D-glucose-1-phosphate thymidylyltransferase, EC 2.7.7.24
   Glucose-1-phosphate + TTP <-> PPi + dTDPglucose  (cytosol)
   Genes: CP000140_1_648
2. dTDPglucose 4,6-hydro-lyase, EC 4.2.1.46
   dTDPglucose -> H2O + dTDP-4-oxo-6-deoxy-D-glucose  (cytosol)
   Genes: CP000140_1_1862 or CP000140_1_3655
Subsystem: dTDP-D-beta-fucofuranose biosynthesis

1. dTTP:alpha-D-glucose-1-phosphate thymidylyltransferase, EC 2.7.7.24
   Glucose-1-phosphate + TTP <-> PPi + dTDPglucose  (cytosol)
   Genes: CP000140_1_648
2. dTDPglucose 4,6-hydro-lyase, EC 4.2.1.46
   dTDPglucose -> H2O + dTDP-4-oxo-6-deoxy-D-glucose  (cytosol)
   Genes: CP000140_1_1862 or CP000140_1_3655
Subsystem: dTDP-6-deoxy-alpha-D-allose biosynthesis

1. dTTP:alpha-D-glucose-1-phosphate thymidylyltransferase, EC 2.7.7.24
   Glucose-1-phosphate + TTP <-> PPi + dTDPglucose  (cytosol)
   Genes: CP000140_1_648
2. dTDPglucose 4,6-hydro-lyase, EC 4.2.1.46
   dTDPglucose -> H2O + dTDP-4-oxo-6-deoxy-D-glucose  (cytosol)
   Genes: CP000140_1_1862 or CP000140_1_3655
Subsystem: dTDP-beta-L-4-epi-vancosamine biosynthesis

1. dTTP:alpha-D-glucose-1-phosphate thymidylyltransferase, EC 2.7.7.24
   Glucose-1-phosphate + TTP <-> PPi + dTDPglucose  (cytosol)
   Genes: CP000140_1_648
2. dTDPglucose 4,6-hydro-lyase, EC 4.2.1.46
   dTDPglucose -> H2O + dTDP-4-oxo-6-deoxy-D-glucose  (cytosol)
   Genes: CP000140_1_1862 or CP000140_1_3655
Subsystem: dTDP-beta-L-digitoxose biosynthesis

1. dTTP:alpha-D-glucose-1-phosphate thymidylyltransferase, EC 2.7.7.24
   Glucose-1-phosphate + TTP <-> PPi + dTDPglucose  (cytosol)
   Genes: CP000140_1_648
2. dTDPglucose 4,6-hydro-lyase, EC 4.2.1.46
   dTDPglucose -> H2O + dTDP-4-oxo-6-deoxy-D-glucose  (cytosol)
   Genes: CP000140_1_1862 or CP000140_1_3655
Subsystem: dTDP-D-ravidosamine and dTDP-4-acetyl-D-ravidosamine biosynthesis

1. (R)-Malate hydro-lyase, EC 4.2.1.31
   D-Malate <-> H2O + Maleate  (cytosol)
   Genes: CP000140_1_2092
Subsystem: gentisate degradation II

1. D-Xylonate hydro-lyase, EC 4.2.1.82
   D-Xylonate -> H2O + 2-Dehydro-3-deoxy-D-xylonate  (cytosol)
   Genes: CP000140_1_174
Subsystem: D-xylose degradation VI

1. L-Arabinonate hydro-lyase, EC 4.2.1.25
   L-Arabinonate -> H2O + 2-Dehydro-3-deoxy-L-pentonate  (cytosol)
   Genes: CP000140_1_174 or CP000140_1_2103
Subsystem: L-arabinose degradation V

1. Phenylacetaldehyde:NAD+ oxidoreductase, EC 1.2.1.5
   H2O + NAD + alpha-Tolualdehyde <-> H+ + NADH + PACT  (cytosol)
   Genes: CP000140_1_2118
Subsystem: phenylethylamine degradation II

1. Phenylacetaldehyde:NAD+ oxidoreductase, EC 1.2.1.5
   H2O + NAD + alpha-Tolualdehyde <-> H+ + NADH + PACT  (cytosol)
   Genes: CP000140_1_2118
Subsystem: styrene degradation

1. Phenylacetaldehyde:NAD+ oxidoreductase, EC 1.2.1.5
   H2O + NAD + alpha-Tolualdehyde <-> H+ + NADH + PACT  (cytosol)
   Genes: CP000140_1_2118
Subsystem: phenylethanol degradation

1. Phenylacetate:CoA ligase, EC 6.2.1.30
   ATP + CoA + PACT -> 2 H+ + AMP + PPi + Phenylacetyl-CoA  (cytosol)
   Genes: CP000140_1_1209 or CP000140_1_1384
Subsystem: phenylacetate degradation II (anaerobic)

1. Phenylacetate:CoA ligase, EC 6.2.1.30
   ATP + CoA + PACT -> 2 H+ + AMP + PPi + Phenylacetyl-CoA  (cytosol)
   Genes: CP000140_1_1209 or CP000140_1_1384
Subsystem: phenylacetate degradation I (aerobic)

1. p-cumic alcohol:NAD+ oxidoreductase, EC 1.2.1.8
   H2O + NAD + Betaine aldehyde -> 2 H+ + NADH + BET  (cytosol)
   Genes: CP000140_1_2118
2. p-Cumic alcohol:NADP+ oxidoreductase, EC 1.2.1.8
   H2O + NADP + Betaine aldehyde <-> 2 H+ + NADPH + BET  (cytosol)
   Genes: CP000140_1_2118
Subsystem: glycine betaine biosynthesis I (Gram-negative bacteria)

1. p-cumic alcohol:NAD+ oxidoreductase, EC 1.2.1.8
   H2O + NAD + Betaine aldehyde -> 2 H+ + NADH + BET  (cytosol)
   Genes: CP000140_1_2118
2. p-Cumic alcohol:NADP+ oxidoreductase, EC 1.2.1.8
   H2O + NADP + Betaine aldehyde <-> 2 H+ + NADPH + BET  (cytosol)
   Genes: CP000140_1_2118
Subsystem: choline degradation I

1. p-cumic alcohol:NAD+ oxidoreductase, EC 1.2.1.8
   H2O + NAD + Betaine aldehyde -> 2 H+ + NADH + BET  (cytosol)
   Genes: CP000140_1_2118
2. p-Cumic alcohol:NADP+ oxidoreductase, EC 1.2.1.8
   H2O + NADP + Betaine aldehyde <-> 2 H+ + NADPH + BET  (cytosol)
   Genes: CP000140_1_2118
Subsystem: glycine betaine biosynthesis II (Gram-positive bacteria)

1. Propane-1,2-diol:NAD+ 1-oxidoreductase, EC 1.1.1.21
   NADP + 1,2-Propanediol <-> H+ + NADPH + Lactaldehyde  (cytosol)
   Genes: CP000140_1_1203 or CP000140_1_1806 or CP000140_1_584 or CP000140_1_693
2. Propane-1,2-diol:NAD+ 1-oxidoreductase, EC 1.1.1.21
   NADP + (2S)-propane-1,2-diol <-> H+ + NADPH + L-Lactaldehyde  (cytosol)
   Genes: CP000140_1_1203 or CP000140_1_1806 or CP000140_1_584 or CP000140_1_693
Subsystem: 1,2-propanediol biosynthesis from lactate (engineered)

1. 2-Hydroxymuconate semialdehyde:NAD+ 6-oxidoreductase, EC 1.2.1.85
   H2O + NAD + 2-Hydroxymuconic semialdehyde <-> 2 H+ + NADH + 2-Hydroxymuconate  (cytosol)
   Genes: CP000140_1_2118
Subsystem: catechol degradation to 2-hydroxypentadienoate II

1. 2-Hydroxymuconate semialdehyde:NAD+ 6-oxidoreductase, EC 1.2.1.85
   H2O + NAD + 2-Hydroxymuconic semialdehyde <-> 2 H+ + NADH + 2-Hydroxymuconate  (cytosol)
   Genes: CP000140_1_2118
Subsystem: protocatechuate degradation III (para-cleavage pathway)

1. 2-Hydroxymuconate semialdehyde:NAD+ 6-oxidoreductase, EC 1.2.1.85
   H2O + NAD + 2-Hydroxymuconic semialdehyde <-> 2 H+ + NADH + 2-Hydroxymuconate  (cytosol)
   Genes: CP000140_1_2118
Subsystem: 4-amino-3-hydroxybenzoate degradation

1. 2-Hydroxymuconate semialdehyde:NAD+ 6-oxidoreductase, EC 1.2.1.85
   H2O + NAD + 2-Hydroxymuconic semialdehyde <-> 2 H+ + NADH + 2-Hydroxymuconate  (cytosol)
   Genes: CP000140_1_2118
Subsystem: 2,3-dihydroxybenzoate degradation

1. Hg:NADP+ oxidoreductase, EC 1.16.1.1
   H+ + NADPH + Hg2+ -> NADP + Hg  (cytosol)
   Genes: CP000140_1_3071 or CP000140_1_643 or CP000140_1_686
Subsystem: phenylmercury acetate degradation

1. salicylaldehyde:NAD+ oxidoreductase, EC 1.2.1.65
   H2O + NAD + Salicylaldehyde <-> 2 H+ + NADH + SALC  (cytosol)
   Genes: CP000140_1_2118
Subsystem: naphthalene degradation (aerobic)

1. salicylaldehyde:NAD+ oxidoreductase, EC 1.2.1.65
   H2O + NAD + Salicylaldehyde <-> 2 H+ + NADH + SALC  (cytosol)
   Genes: CP000140_1_2118
Subsystem: carbaryl degradation

1. D-Galactonate hydro-lyase, EC 4.2.1.140, 4.2.1.6
   D-Galactonate -> H2O + 2-Dehydro-3-deoxy-D-galactonate  (cytosol)
   Genes: CP000140_1_174 or CP000140_1_2103
Subsystem: D-galactonate degradation

1. 2-Dehydro-3-deoxy-D-arabino-heptonate 7-phosphate phosphate-lyase (cyclyzing), EC 4.2.3.4
   DAHP -> Phosphate + 5-Dehydroquinate  (cytosol)
   Genes: CP000140_1_2569
Subsystem: 3-dehydroquinate biosynthesis I

1. 4-Guanidinobutanal:NAD+ 1-oxidoreductase, EC 1.2.1.54
   H2O + NAD + 4-Guanidinobutanal <-> 2 H+ + NADH + 4-Guanidinobutanoate  (cytosol)
   Genes: CP000140_1_2118
Subsystem: L-arginine degradation VIII (arginine oxidase pathway)

1. 4-Guanidinobutanal:NAD+ 1-oxidoreductase, EC 1.2.1.54
   H2O + NAD + 4-Guanidinobutanal <-> 2 H+ + NADH + 4-Guanidinobutanoate  (cytosol)
   Genes: CP000140_1_2118
Subsystem: L-arginine degradation IX (arginine:pyruvate transaminase pathway)

1. 7,8-Diaminononanoate:carbon-dioxide cyclo-ligase, EC 6.3.3.3
   CO2 + ATP + 7-8-Diaminononanoate -> 3 H+ + ADP + Phosphate + Dethiobiotin  (cytosol)
   Genes: CP000140_1_1946
2. Dethiobiotin:sulfur sulfurtransferase, EC 2.8.1.6
   2 S-Adenosyl-L-methionine + Dethiobiotin + 2 Reducedferredoxin + S -> 2 L-Methionine + BIOT + 2 Oxidizedferredoxin + 2 5'-Deoxyadenosine  (cytosol)
   Genes: CP000140_1_1941
Subsystem: biotin biosynthesis from 8-amino-7-oxononanoate II

1. 7,8-Diaminononanoate:carbon-dioxide cyclo-ligase, EC 6.3.3.3
   CO2 + ATP + 7-8-Diaminononanoate -> 3 H+ + ADP + Phosphate + Dethiobiotin  (cytosol)
   Genes: CP000140_1_1946
2. Dethiobiotin:sulfur sulfurtransferase, EC 2.8.1.6
   2 S-Adenosyl-L-methionine + Dethiobiotin + 2 Reducedferredoxin + S -> 2 L-Methionine + BIOT + 2 Oxidizedferredoxin + 2 5'-Deoxyadenosine  (cytosol)
   Genes: CP000140_1_1941
Subsystem: biotin biosynthesis from 8-amino-7-oxononanoate III

1. 6-Carboxyhyxanoate:CoA ligase (AMP-forming), EC 6.2.1.14
   ATP + CoA + Pimelate -> H+ + AMP + PPi + Pimeloyl-CoA  (cytosol)
   Genes: CP000140_1_1835
2. 6-Carboxyhexanoyl-CoA:L-alanine C-carboxyhexanoyltransferase (decarboxylating), EC 2.3.1.47
   H+ + L-Alanine + Pimeloyl-CoA -> CO2 + CoA + 8-Amino-7-oxononanoate  (cytosol)
   Genes: CP000140_1_1249 or CP000140_1_1905 or CP000140_1_1943 or CP000140_1_2968
Subsystem: 8-amino-7-oxononanoate biosynthesis III

1. 6-Carboxyhexanoyl-CoA:L-alanine C-carboxyhexanoyltransferase (decarboxylating), EC 2.3.1.47
   H+ + L-Alanine + Pimeloyl-CoA -> CO2 + CoA + 8-Amino-7-oxononanoate  (cytosol)
   Genes: CP000140_1_1249 or CP000140_1_1905 or CP000140_1_1943 or CP000140_1_2968
Subsystem: 8-amino-7-oxononanoate biosynthesis II

1. ATP:D-tagatose-6-phosphate 1-phosphotransferase, EC 2.7.1.11
   ATP + D-Tagatose 6-phosphate -> H+ + ADP + D-Tagatose 1,6-biphosphate  (cytosol)
   Genes: CP000140_1_2851 or CP000140_1_3773
Subsystem: galactitol degradation

1. ATP:D-tagatose-6-phosphate 1-phosphotransferase, EC 2.7.1.11
   ATP + D-Tagatose 6-phosphate -> H+ + ADP + D-Tagatose 1,6-biphosphate  (cytosol)
   Genes: CP000140_1_2851 or CP000140_1_3773
Subsystem: lactose and galactose degradation I

1. ATP:D-tagatose-6-phosphate 1-phosphotransferase, EC 2.7.1.11
   ATP + D-Tagatose 6-phosphate -> H+ + ADP + D-Tagatose 1,6-biphosphate  (cytosol)
   Genes: CP000140_1_2851 or CP000140_1_3773
Subsystem: fructose degradation

1. phosphoenolpyruvate:D-arabinose-5-phosphate C-(1-carboxyvinyl)transferase (phosphate-hydrolysing, 2-carboxy-2-oxoethyl-forming), EC 2.5.1.55
   H2O + Phosphoenolpyruvate + D-Arabinose5-phosphate -> Phosphate + 3-Deoxy-D-manno-octulosonate8-phosphate  (cytosol)
   Genes: CP000140_1_287
2. CTP:3-deoxy-D-manno-octulosonate cytidylyltransferase, EC 2.7.7.38
   CTP + KDO -> H+ + PPi + CMP-KDO  (cytosol)
   Genes: CP000140_1_521
Subsystem: CMP-3-deoxy-D-manno-octulosonate biosynthesis

1. phosphoenolpyruvate:D-arabinose-5-phosphate C-(1-carboxyvinyl)transferase (phosphate-hydrolysing, 2-carboxy-2-oxoethyl-forming), EC 2.5.1.55
   H2O + Phosphoenolpyruvate + D-Arabinose5-phosphate -> Phosphate + 3-Deoxy-D-manno-octulosonate8-phosphate  (cytosol)
   Genes: CP000140_1_287
Subsystem: CMP-8-amino-3,8-dideoxy-D-manno-octulosonate biosynthesis

1. 4-Deoxy-beta-D-gluc-4-enuronosyl-(1,3)-N-acetyl-D-galactosamine-6-sulfate 6-sulfohydrolase, EC 3.1.6.10
   H2O + 4-Deoxy-beta-D-gluc-4-enuronosyl-(1,3)-N-acetyl-D-galactosamine 6-sulfate -> H+ + Sulfate + 4-Deoxy-beta-D-gluc-4-enuronosyl-(1,3)-N-acetyl-D-galactosamine  (cytosol)
   Genes: CP000140_1_930
Subsystem: chondroitin sulfate degradation I (bacterial)

1. 2-Aminomuconate semialdehyde:NAD+ 6-oxidoreductase, EC 1.2.1.32
   H2O + NAD + 2-Aminomuconate semialdehyde <-> 3 H+ + NADH + o-Aminomuconate  (cytosol)
   Genes: CP000140_1_2118
2. 2-hydroxy-5-methyl-cis,cis-muconic semialdehyde:NAD+ 6-oxidoreductase, EC 1.2.1.32
   H2O + NAD + 2-Hydroxy-5-methyl-cis,cis-muconic semialdehyde <-> 2 H+ + NADH + 2-Hydroxy-5-methyl-cis,cis-muconate  (cytosol)
   Genes: CP000140_1_2118
Subsystem: 4-nitrotoluene degradation II

1. 2-Aminomuconate semialdehyde:NAD+ 6-oxidoreductase, EC 1.2.1.32
   H2O + NAD + 2-Aminomuconate semialdehyde <-> 3 H+ + NADH + o-Aminomuconate  (cytosol)
   Genes: CP000140_1_2118
2. 2-hydroxy-5-methyl-cis,cis-muconic semialdehyde:NAD+ 6-oxidoreductase, EC 1.2.1.32
   H2O + NAD + 2-Hydroxy-5-methyl-cis,cis-muconic semialdehyde <-> 2 H+ + NADH + 2-Hydroxy-5-methyl-cis,cis-muconate  (cytosol)
   Genes: CP000140_1_2118
Subsystem: 4-chloronitrobenzene degradation

1. 2-Aminomuconate semialdehyde:NAD+ 6-oxidoreductase, EC 1.2.1.32
   H2O + NAD + 2-Aminomuconate semialdehyde <-> 3 H+ + NADH + o-Aminomuconate  (cytosol)
   Genes: CP000140_1_2118
2. 2-hydroxy-5-methyl-cis,cis-muconic semialdehyde:NAD+ 6-oxidoreductase, EC 1.2.1.32
   H2O + NAD + 2-Hydroxy-5-methyl-cis,cis-muconic semialdehyde <-> 2 H+ + NADH + 2-Hydroxy-5-methyl-cis,cis-muconate  (cytosol)
   Genes: CP000140_1_2118
Subsystem: 2-amino-3-carboxymuconate semialdehyde degradation to 2-hydroxypentadienoate